Path2Models BMID000000142306: Glycerolipid metabolism
Organism: Sinorhizobium meliloti (strain SM11)
12 reactions and 18 genes.
The model assigns no subsystems; reactions are grouped by the KEGG pathway of their KEGG reaction, so a group may be only a fragment of its pathway. Arrows are two-way because the pipeline did not curate directions.

reaction | equation | compartment | EC | gene rule | PMID
UDP-6-sulfo-6-deoxyglucose sulfohydrolase | H2O + UDP-alpha-D-6-sulfoquinovose ⇌ UDP-D-glucose(2-) + HSO(3)(-) | intracellular | 3.13.1.1 | SM11_chr2909 | -
ATP:glycerone phosphotransferase | H(+) + ADP + glycerone phosphate ⇌ ATP + glycerone | intracellular | 2.7.1.29 | SM11_pD0159 or SM11_pD1303 or SM11_pD1304 or SM11_pD1305 or SM11_pD1306 | -
glycerol:NAD+ 2-oxidoreductase | H(+) + NADH(2-) + glycerone ⇌ NAD(+) + alditol | intracellular | 1.1.1.1, 1.1.1.14, 1.1.1.287, 1.1.1.6, 1.1.99.22 | SM11_chr2705 | -
ATP:glycerol 3-phosphotransferase | H(+) + sn-glycerol 3-phosphate(2-) + ADP ⇌ ATP + alditol | intracellular | 2.7.1.30 | SM11_pD0464 | -
glycerol:NADP+ 2-oxidoreductase (glycerone-forming) | H(+) + glycerone + NADPH ⇌ NADP(+) + alditol | intracellular | 1.1.1.-, 1.1.1.156 | SM11_chr2705 | -
sn-glycerol-3-phosphate phosphohydrolase | H2O + sn-glycerol 3-phosphate(2-) ⇌ alditol + phosphate | intracellular | 3.1.3.21 | SM11_pD0464 | -
D-Glyceraldehyde:NAD+ oxidoreductase | H2O + D-glyceraldehyde + NAD(+) ⇌ 2 H(+) + NADH(2-) + D-glycerate | intracellular | 1.2.1.3 | SM11_chr3413 or SM11_pC0618 or SM11_pD0414 | -
Digalactosyl-diacylglycerol galactohydrolase | 3-[alpha-D-galactosyl-(1->6)-beta-D-galactosyl]-1,2-diacyl-sn-glycerol + H2O ⇌ D-galactopyranose + 1,2-diacyl-3-beta-D-galactosyl-sn-glycerol | intracellular | 3.2.1.22 | SM11_pD0054 or SM11_pD0059 | -
acyl-CoA:1-acyl-sn-glycerol-3-phosphate 2-O-acyltransferase | a 1,2-diacylglycerol-3-phosphate + CoA ⇌ 1-acyl-sn-glycerol 3-phosphate + acyl-CoA | intracellular | 2.3.1.51 | SM11_chr0038 or SM11_chr2820 | -
acyl-CoA:sn-glycerol-3-phosphate 1-O-acyltransferase | CoA + 1-acyl-sn-glycerol 3-phosphate ⇌ acyl-CoA + sn-glycerol 3-phosphate(2-) | intracellular | 2.3.1.15 | SM11_chr2272 or SM11_chr2442 | -
ATP:1,2-diacylglycerol 3-phosphotransferase | H(+) + a 1,2-diacylglycerol-3-phosphate + ADP ⇌ ATP + 1,2-diacyl-sn-glycerol | intracellular | 2.7.1.107 | SM11_chr1516 | -
1,2-diacyl-sn-glycerol 3-phosphate phosphohydrolase | 1,2-diacyl-sn-glycerol + phosphate ⇌ a 1,2-diacylglycerol-3-phosphate + H2O | intracellular | 3.1.3.4, 3.1.3.81 | SM11_chr1516 | -

Genes: SM11_chr2909, SM11_chr0038, SM11_chr2820, SM11_chr2272, SM11_chr2442, SM11_pD0159, SM11_pD1303, SM11_pD1304, SM11_pD1305, SM11_pD1306, SM11_pD0464, SM11_chr2705, SM11_chr3413, SM11_pC0618, SM11_pD0414, SM11_pD0054, SM11_pD0059, SM11_chr1516